cellulose synthesis in Arabidopsis thaliana
Subsystem of Arabidopsis_Metabolism (HAHerrmann/CBM_Matlab), a genome-scale metabolic model of Arabidopsis thaliana. It holds 3 reactions and 10 genes.

- H2O, water + UDP-Glucose → Uridine diphosphate + Cellulose, 1 repeat units in the cytosol. cellulose synthase (EC 2.4.1.12), encoded by CESA1 [AT4G32410] or CESA2 [AT4G39350] or CEV1 [AT5G05170] or CESA4 [AT5G44030] or CESA5 [AT5G09870] or CESA6 [AT5G64740] or IRX3 [AT5G17420] or IRX1 [AT4G18780] or CESA9 [AT2G21770] or CESA10 [AT2G25540].
- Cellulose, 1 repeat units + UDP-Glucose → Uridine diphosphate + Cellulose, 2 repeat units in the cytosol. cellulose synthase (EC 2.4.1.12), encoded by CESA1 [AT4G32410] or CESA2 [AT4G39350] or CEV1 [AT5G05170] or CESA4 [AT5G44030] or CESA5 [AT5G09870] or CESA6 [AT5G64740] or IRX3 [AT5G17420] or IRX1 [AT4G18780] or CESA9 [AT2G21770] or CESA10 [AT2G25540].
- Cellulose, 2 repeat units + UDP-Glucose → Uridine diphosphate + Cellulose, 3 repeat units in the cytosol. cellulose synthase (EC 2.4.1.12), encoded by CESA1 [AT4G32410] or CESA2 [AT4G39350] or CEV1 [AT5G05170] or CESA4 [AT5G44030] or CESA5 [AT5G09870] or CESA6 [AT5G64740] or IRX3 [AT5G17420] or IRX1 [AT4G18780] or CESA9 [AT2G21770] or CESA10 [AT2G25540].